# Biosynthesis of amino acids - Streptomyces decoyicus
KEGG pathway sdw01230
Organism: Streptomyces decoyicus (Prokaryotes > Bacteria > Actinomycetota > Streptomyces)
Derived from the reference map by orthology, which does not show that the pathway is active here.
Class: Pathway map

This map presents a modular architecture of the biosynthesis pathways of twenty amino acids, which may be viewed as consisting of the core part and its extensions. The core part is the KEGG module for conversion of three-carbon compounds from glyceraldehyde-3P to pyruvate, together with the pathways around serine and glycine. This KEGG module is the most conserved one in the KEGG MODULE database and is found in almost all the completely sequenced genomes. The extensions are the pathways containing the reaction modules RM001, RM033, RM032, and RM002 for biosynthesis of branched-chain amino acids (left) and basic amino acids (bottom), and the pathways for biosynthesis of histidine and aromatic amino acids (top right). It is interesting to note that the so-called essential amino acids that cannot be synthesized in human and other organisms generally appear in these extensions. Furthermore, the bottom extension of basic amino acids appears to be most divergent containing multiple pathways for lysine biosynthesis and multiple gene sets for arginine biosynthesis.

Valine/isoleucine biosynthesis, pyruvate => valine / 2-oxobutanoate => isoleucine (module M00019, complete in this genome)
Step 1: Pyruvate => (S)-2-Acetolactate. (S)-2-Acetolactate + CO2 <=> 2 Pyruvate (R00226, EC 2.2.1.6). Catalysed by acetolactate synthase I/II/III large subunit: K7C20_13230, K7C20_18290, K7C20_26075; acetolactate synthase I/III small subunit: ilvN (K7C20_26080).
Step 2: (S)-2-Acetolactate <=> 3-Hydroxy-3-methyl-2-oxobutanoic acid (R05071, EC 1.1.1.86). Catalysed by ketol-acid reductoisomerase: ilvC (K7C20_26085).
Step 3: 3-Hydroxy-3-methyl-2-oxobutanoic acid => (R)-2,3-Dihydroxy-3-methylbutanoate. (R)-2,3-Dihydroxy-3-methylbutanoate + NADP+ <=> 3-Hydroxy-3-methyl-2-oxobutanoic acid + NADPH + H+ (R04440, EC 1.1.1.86). Catalysed by ketol-acid reductoisomerase: ilvC.
  Alternative to steps 2-3: (S)-2-Acetolactate => (R)-2,3-Dihydroxy-3-methylbutanoate. (R)-2,3-Dihydroxy-3-methylbutanoate + NADP+ <=> (S)-2-Acetolactate + NADPH + H+ (R04439, EC 1.1.1.86). Catalysed by ketol-acid reductoisomerase: ilvC.
Step 4: (R)-2,3-Dihydroxy-3-methylbutanoate => 3-Methyl-2-oxobutanoic acid. (R)-2,3-Dihydroxy-3-methylbutanoate <=> 3-Methyl-2-oxobutanoic acid + H2O (R04441, EC 4.2.1.9). Catalysed by dihydroxy-acid dehydratase: ilvD (K7C20_21160).
Step 5: 3-Methyl-2-oxobutanoic acid <=> L-Valine. L-Valine + 2-Oxoglutarate <=> 3-Methyl-2-oxobutanoic acid + L-Glutamate (R01214, EC 2.6.1.42). Catalysed by branched-chain amino acid aminotransferase: K7C20_06490, K7C20_26135.
Step 6: New starting compound: 2-Oxobutanoate => (S)-2-Aceto-2-hydroxybutanoate. Pyruvate + 2-Oxobutanoate <=> (S)-2-Aceto-2-hydroxybutanoate + CO2 (R08648, EC 2.2.1.6). Catalysed by acetolactate synthase I/II/III large subunit: K7C20_13230, K7C20_18290, K7C20_26075; acetolactate synthase I/III small subunit: ilvN.
Step 7: (S)-2-Aceto-2-hydroxybutanoate <=> (R)-3-Hydroxy-3-methyl-2-oxopentanoate (R05069, EC 1.1.1.86). Catalysed by ketol-acid reductoisomerase: ilvC.
Step 8: (R)-3-Hydroxy-3-methyl-2-oxopentanoate => (R)-2,3-Dihydroxy-3-methylpentanoate. (R)-2,3-Dihydroxy-3-methylpentanoate + NADP+ <=> (R)-3-Hydroxy-3-methyl-2-oxopentanoate + NADPH + H+ (R05068, EC 1.1.1.86). Catalysed by ketol-acid reductoisomerase: ilvC.
Step 9: (R)-2,3-Dihydroxy-3-methylpentanoate => (S)-3-Methyl-2-oxopentanoic acid. (R)-2,3-Dihydroxy-3-methylpentanoate <=> (S)-3-Methyl-2-oxopentanoic acid + H2O (R05070, EC 4.2.1.9). Catalysed by dihydroxy-acid dehydratase: ilvD.
Step 10: (S)-3-Methyl-2-oxopentanoic acid <=> L-Isoleucine. L-Isoleucine + 2-Oxoglutarate <=> (S)-3-Methyl-2-oxopentanoic acid + L-Glutamate (R02199, EC 2.6.1.42). Catalysed by branched-chain amino acid aminotransferase: K7C20_06490, K7C20_26135.

Lysine biosynthesis, succinyl-DAP pathway, aspartate => lysine (module M00016, complete in this genome)
Step 1: L-Aspartate => 4-Phospho-L-aspartate. ATP + L-Aspartate <=> ADP + 4-Phospho-L-aspartate (R00480, EC 2.7.2.4). Catalysed by aspartate kinase: K7C20_20350.
Step 2: 4-Phospho-L-aspartate => L-Aspartate 4-semialdehyde. L-Aspartate 4-semialdehyde + Orthophosphate + NADP+ <=> 4-Phospho-L-aspartate + NADPH + H+ (R02291, EC 1.2.1.11). Catalysed by aspartate-semialdehyde dehydrogenase: K7C20_12815, K7C20_20355.
Step 3: L-Aspartate 4-semialdehyde => (2S,4S)-4-Hydroxy-2,3,4,5-tetrahydrodipicolinate. L-Aspartate 4-semialdehyde + Pyruvate <=> (2S,4S)-4-Hydroxy-2,3,4,5-tetrahydrodipicolinate + H2O (R10147, EC 4.3.3.7). Catalysed by 4-hydroxy-tetrahydrodipicolinate synthase: K7C20_00845, dapA (K7C20_08985), K7C20_10725, dapA (K7C20_27045).
Step 4: (2S,4S)-4-Hydroxy-2,3,4,5-tetrahydrodipicolinate => 2,3,4,5-Tetrahydrodipicolinate. 2,3,4,5-Tetrahydrodipicolinate + NAD+ + H2O <=> (2S,4S)-4-Hydroxy-2,3,4,5-tetrahydrodipicolinate + NADH + H+ (R04198, EC 1.17.1.8). Catalysed by 4-hydroxy-tetrahydrodipicolinate reductase: dapB (K7C20_27020). Alternatively: 2,3,4,5-Tetrahydrodipicolinate + NADP+ + H2O <=> (2S,4S)-4-Hydroxy-2,3,4,5-tetrahydrodipicolinate + NADPH + H+ (R04199, EC 1.17.1.8). Catalysed by 4-hydroxy-tetrahydrodipicolinate reductase: dapB.
Step 5: 2,3,4,5-Tetrahydrodipicolinate => N-Succinyl-2-L-amino-6-oxoheptanedioate. Succinyl-CoA + 2,3,4,5-Tetrahydrodipicolinate + H2O <=> CoA + N-Succinyl-2-L-amino-6-oxoheptanedioate (R04365, EC 2.3.1.117). Catalysed by 2,3,4,5-tetrahydropyridine-2,6-dicarboxylate N-succinyltransferase: dapD (K7C20_08995).
Step 6: N-Succinyl-2-L-amino-6-oxoheptanedioate => N-Succinyl-LL-2,6-diaminoheptanedioate. N-Succinyl-LL-2,6-diaminoheptanedioate + 2-Oxoglutarate <=> N-Succinyl-2-L-amino-6-oxoheptanedioate + L-Glutamate (R04475, EC 2.6.1.17). Catalysed by acetylornithine/N-succinyldiaminopimelate aminotransferase: K7C20_06675; N-succinyldiaminopimelate aminotransferase: K7C20_17870.
Step 7: N-Succinyl-LL-2,6-diaminoheptanedioate => LL-2,6-Diaminoheptanedioate. N-Succinyl-LL-2,6-diaminoheptanedioate + H2O <=> Succinate + LL-2,6-Diaminoheptanedioate (R02734, EC 3.5.1.18). Catalysed by succinyl-diaminopimelate desuccinylase: dapE (K7C20_24260).
Step 8: LL-2,6-Diaminoheptanedioate <=> meso-2,6-Diaminoheptanedioate (R02735, EC 5.1.1.7). Catalysed by diaminopimelate epimerase: dapF (K7C20_27350).
Step 9: meso-2,6-Diaminoheptanedioate => L-Lysine. meso-2,6-Diaminoheptanedioate <=> L-Lysine + CO2 (R00451, EC 4.1.1.20). Catalysed by diaminopimelate decarboxylase: K7C20_04720, K7C20_14710, lysA (K7C20_19475), lysA (K7C20_25245), lysA (K7C20_29020).

Histidine biosynthesis, PRPP => histidine (module M00026, complete in this genome)
Step 1: 5-Phospho-alpha-D-ribose 1-diphosphate => 1-(5-Phospho-D-ribosyl)-ATP. 1-(5-Phospho-D-ribosyl)-ATP + Diphosphate <=> ATP + 5-Phospho-alpha-D-ribose 1-diphosphate (R01071, EC 2.4.2.17). Catalysed by ATP phosphoribosyltransferase: hisG (K7C20_05970).
Step 2: 1-(5-Phospho-D-ribosyl)-ATP => Phosphoribosyl-AMP. 1-(5-Phospho-D-ribosyl)-ATP + H2O <=> Phosphoribosyl-AMP + Diphosphate (R04035, EC 3.6.1.31). Catalysed by phosphoribosyl-ATP pyrophosphohydrolase: K7C20_05975.
Step 3: Phosphoribosyl-AMP => 5-(5-Phospho-D-ribosylaminoformimino)-1-(5-phosphoribosyl)-imidazole-4-carboxamide. Phosphoribosyl-AMP + H2O <=> 5-(5-Phospho-D-ribosylaminoformimino)-1-(5-phosphoribosyl)-imidazole-4-carboxamide (R04037, EC 3.5.4.19). Catalysed by phosphoribosyl-AMP cyclohydrolase: hisI (K7C20_09645).
Step 4: 5-(5-Phospho-D-ribosylaminoformimino)-1-(5-phosphoribosyl)-imidazole-4-carboxamide <=> N-(5'-Phospho-D-1'-ribulosylformimino)-5-amino-1-(5''-phospho-D-ribosyl)-4-imidazolecarboxamide (R04640, EC 5.3.1.16). Catalysed by phosphoribosyl isomerase A: priA (K7C20_09705).
Step 5: N-(5'-Phospho-D-1'-ribulosylformimino)-5-amino-1-(5''-phospho-D-ribosyl)-4-imidazolecarboxamide => D-erythro-1-(Imidazol-4-yl)glycerol 3-phosphate. N-(5'-Phospho-D-1'-ribulosylformimino)-5-amino-1-(5''-phospho-D-ribosyl)-4-imidazolecarboxamide + L-Glutamine <=> D-erythro-1-(Imidazol-4-yl)glycerol 3-phosphate + 1-(5'-Phosphoribosyl)-5-amino-4-imidazolecarboxamide + L-Glutamate (R04558, EC 4.3.2.10). Catalysed by imidazole glycerol-phosphate synthase subunit HisF: hisF (K7C20_09695); imidazole glycerol-phosphate synthase subunit HisH: hisH (K7C20_09710).
Step 6: D-erythro-1-(Imidazol-4-yl)glycerol 3-phosphate => 3-(Imidazol-4-yl)-2-oxopropyl phosphate. D-erythro-1-(Imidazol-4-yl)glycerol 3-phosphate <=> 3-(Imidazol-4-yl)-2-oxopropyl phosphate + H2O (R03457, EC 4.2.1.19). Catalysed by imidazoleglycerol-phosphate dehydratase: hisB (K7C20_09720).
Step 7: 3-(Imidazol-4-yl)-2-oxopropyl phosphate => L-Histidinol phosphate. L-Histidinol phosphate + 2-Oxoglutarate <=> 3-(Imidazol-4-yl)-2-oxopropyl phosphate + L-Glutamate (R03243, EC 2.6.1.9). Catalysed by histidinol-phosphate aminotransferase: cobC (K7C20_08840), K7C20_09725, hisC (K7C20_19355).
Step 8: L-Histidinol phosphate => L-Histidinol. L-Histidinol phosphate + H2O <=> L-Histidinol + Orthophosphate (R03013, EC 3.1.3.15). Catalysed by histidinol-phosphatase: hisN (K7C20_24635).
Step 9: L-Histidinol => L-Histidinal. L-Histidinol + NAD+ <=> L-Histidinal + NADH + H+ (R03012, EC 1.1.1.23). Catalysed by histidinol dehydrogenase: hisD (K7C20_09730).
Step 10: L-Histidinal => L-Histidine. L-Histidinal + H2O + NAD+ <=> L-Histidine + NADH + H+ (R01163, EC 1.1.1.23). Catalysed by histidinol dehydrogenase: hisD.

Tryptophan biosynthesis, chorismate => tryptophan (module M00023, complete in this genome)
Step 1: Chorismate => Anthranilate. Chorismate + Ammonia <=> Anthranilate + Pyruvate + H2O (R00985, EC 4.1.3.27). Catalysed by anthranilate synthase component I: K7C20_09640, K7C20_27840; anthranilate synthase component II: K7C20_27835. Alternatively: Chorismate + L-Glutamine <=> Anthranilate + Pyruvate + L-Glutamate (R00986, EC 4.1.3.27). Catalysed by anthranilate synthase component I: K7C20_09640, K7C20_27840; anthranilate synthase component II: K7C20_27835.
Step 2: Anthranilate => N-(5-Phospho-D-ribosyl)anthranilate. N-(5-Phospho-D-ribosyl)anthranilate + Diphosphate <=> Anthranilate + 5-Phospho-alpha-D-ribose 1-diphosphate (R01073, EC 2.4.2.18). Catalysed by anthranilate phosphoribosyltransferase: trpD (K7C20_10185), trpD (K7C20_27825).
Step 3: N-(5-Phospho-D-ribosyl)anthranilate <=> 1-(2-Carboxyphenylamino)-1-deoxy-D-ribulose 5-phosphate (R03509, EC 5.3.1.24). Catalysed by phosphoribosyl isomerase A: priA.
Step 4: 1-(2-Carboxyphenylamino)-1-deoxy-D-ribulose 5-phosphate => Indoleglycerol phosphate. 1-(2-Carboxyphenylamino)-1-deoxy-D-ribulose 5-phosphate <=> Indoleglycerol phosphate + CO2 + H2O (R03508, EC 4.1.1.48). Catalysed by indole-3-glycerol phosphate synthase: trpC (K7C20_09620), trpC (K7C20_27820).
Step 5: Indoleglycerol phosphate => L-Tryptophan. L-Serine + Indoleglycerol phosphate <=> L-Tryptophan + D-Glyceraldehyde 3-phosphate + H2O (R02722, EC 4.2.1.20). Catalysed by tryptophan synthase alpha chain: trpA (K7C20_09610); tryptophan synthase beta chain: trpB (K7C20_09615).

Ornithine biosynthesis, glutamate => ornithine (module M00028, complete in this genome)
Step 1: L-Glutamate => N-Acetyl-L-glutamate. Acetyl-CoA + L-Glutamate <=> CoA + N-Acetyl-L-glutamate (R00259, EC 2.3.1.1). Catalysed by amino-acid N-acetyltransferase: K7C20_21040; glutamate N-acetyltransferase / amino-acid N-acetyltransferase: argJ (K7C20_06685); N-acetylglutamate synthase: K7C20_24235.
Step 2: N-Acetyl-L-glutamate => N-Acetyl-L-glutamate 5-phosphate. ATP + N-Acetyl-L-glutamate <=> ADP + N-Acetyl-L-glutamate 5-phosphate (R02649, EC 2.7.2.8). Catalysed by acetylglutamate kinase: argB (K7C20_06680).
Step 3: N-Acetyl-L-glutamate 5-phosphate => N-Acetyl-L-glutamate 5-semialdehyde. N-Acetyl-L-glutamate 5-semialdehyde + Orthophosphate + NADP+ <=> N-Acetyl-L-glutamate 5-phosphate + NADPH + H+ (R03443, EC 1.2.1.38). Catalysed by N-acetyl-gamma-glutamyl-phosphate reductase: argC (K7C20_06690).
Step 4: N-Acetyl-L-glutamate 5-semialdehyde => N-Acetylornithine. N-Acetylornithine + 2-Oxoglutarate <=> N-Acetyl-L-glutamate 5-semialdehyde + L-Glutamate (R02283, EC 2.6.1.11). Catalysed by acetylornithine/N-succinyldiaminopimelate aminotransferase: K7C20_06675.
Step 5: N-Acetylornithine => L-Ornithine. N-Acetylornithine + H2O <=> Acetate + L-Ornithine (R00669, EC 3.5.1.16). Catalysed by acetylornithine deacetylase: K7C20_00835. Alternatively: N-Acetylornithine + L-Glutamate <=> L-Ornithine + N-Acetyl-L-glutamate (R02282, EC 2.3.1.35). Catalysed by glutamate N-acetyltransferase / amino-acid N-acetyltransferase: argJ.

Glycolysis, core module involving three-carbon compounds (module M00002, complete in this genome)
Step 1: Glycerone phosphate <=> D-Glyceraldehyde 3-phosphate. D-Glyceraldehyde 3-phosphate <=> Glycerone phosphate (R01015, EC 5.3.1.1). Catalysed by triosephosphate isomerase (TIM): tpiA (K7C20_09120).
Step 2: D-Glyceraldehyde 3-phosphate <=> 3-Phospho-D-glyceroyl phosphate. D-Glyceraldehyde 3-phosphate + Orthophosphate + NAD+ <=> 3-Phospho-D-glyceroyl phosphate + NADH + H+ (R01061, EC 1.2.1.12). Catalysed by glyceraldehyde 3-phosphate dehydrogenase (phosphorylating): gap (K7C20_00700), gap (K7C20_09130), K7C20_27810.
Step 3: 3-Phospho-D-glyceroyl phosphate <=> 3-Phospho-D-glycerate. ATP + 3-Phospho-D-glycerate <=> ADP + 3-Phospho-D-glyceroyl phosphate (R01512, EC 2.7.2.3). Catalysed by phosphoglycerate kinase: K7C20_09125.
Step 4: 3-Phospho-D-glycerate <=> 2-Phospho-D-glycerate. 2-Phospho-D-glycerate <=> 3-Phospho-D-glycerate (R01518, EC 5.4.2.11). Catalysed by 2,3-bisphosphoglycerate-dependent phosphoglycerate mutase: K7C20_21660; 2,3-bisphosphoglycerate-dependent phosphoglycerate mutase: K7C20_07930.
Step 5: 2-Phospho-D-glycerate <=> Phosphoenolpyruvate. 2-Phospho-D-glycerate <=> Phosphoenolpyruvate + H2O (R00658, EC 4.2.1.11). Catalysed by enolase 1/2/3: eno (K7C20_15105), eno (K7C20_35620).
Step 6: Phosphoenolpyruvate => Pyruvate. ATP + Pyruvate <=> ADP + Phosphoenolpyruvate (R00200, EC 2.7.1.40). Catalysed by pyruvate kinase: pyk (K7C20_09440), pyk (K7C20_25610).

Threonine biosynthesis, aspartate => homoserine => threonine (module M00018, complete in this genome)
Step 1: L-Aspartate => 4-Phospho-L-aspartate. Reaction R00480 (K7C20_20350), as in step 1 of module M00016.
Step 2: 4-Phospho-L-aspartate => L-Aspartate 4-semialdehyde. Reaction R02291 (K7C20_12815, K7C20_20355), as in step 2 of module M00016.
Step 3: L-Aspartate 4-semialdehyde => L-Homoserine. L-Homoserine + NAD+ <=> L-Aspartate 4-semialdehyde + NADH + H+ (R01773, EC 1.1.1.3). Catalysed by homoserine dehydrogenase: K7C20_25250. Alternatively: L-Homoserine + NADP+ <=> L-Aspartate 4-semialdehyde + NADPH + H+ (R01775, EC 1.1.1.3). Catalysed by homoserine dehydrogenase: K7C20_25250.
Step 4: L-Homoserine => O-Phospho-L-homoserine. ATP + L-Homoserine <=> ADP + O-Phospho-L-homoserine (R01771, EC 2.7.1.39). Catalysed by homoserine kinase: thrB (K7C20_25260).
Step 5: O-Phospho-L-homoserine => L-Threonine. O-Phospho-L-homoserine + H2O <=> L-Threonine + Orthophosphate (R01466, EC 4.2.3.1). Catalysed by threonine synthase: thrC (K7C20_22000), thrC (K7C20_25255), thrC (K7C20_31360), K7C20_33375.

Pentose phosphate pathway, non-oxidative phase, fructose-6P => ribose-5P (module M00007, complete in this genome)
Step 1: D-Fructose 6-phosphate + D-Glyceraldehyde 3-phosphate <=> D-Erythrose 4-phosphate + D-Xylulose 5-phosphate (R01067, EC 2.2.1.1). Catalysed by transketolase: tkt (K7C20_09080), K7C20_31125, K7C20_31130.
Step 2: D-Erythrose 4-phosphate + D-Fructose 6-phosphate <=> Sedoheptulose 7-phosphate + D-Glyceraldehyde 3-phosphate. Sedoheptulose 7-phosphate + D-Glyceraldehyde 3-phosphate <=> D-Erythrose 4-phosphate + D-Fructose 6-phosphate (R08575, EC 2.2.1.2). Catalysed by transaldolase: tal (K7C20_09085), tal (K7C20_36600).
Step 3: Sedoheptulose 7-phosphate + D-Glyceraldehyde 3-phosphate <=> D-Ribose 5-phosphate + D-Xylulose 5-phosphate (R01641, EC 2.2.1.1). Catalysed by transketolase: tkt, K7C20_31125, K7C20_31130.
Step 4: D-Xylulose 5-phosphate <=> D-Ribulose 5-phosphate. D-Ribulose 5-phosphate <=> D-Xylulose 5-phosphate (R01529, EC 5.1.3.1). Catalysed by ribulose-phosphate 3-epimerase: K7C20_05025, rpe (K7C20_06105), rpe (K7C20_36590).
Step 5: D-Ribulose 5-phosphate <=> D-Ribose 5-phosphate. D-Ribose 5-phosphate <=> D-Ribulose 5-phosphate (R01056, EC 5.3.1.6). Catalysed by ribose 5-phosphate isomerase B: K7C20_12765.

Serine biosynthesis, glycerate-3P => serine (module M00020, complete in this genome)
Step 1: 3-Phospho-D-glycerate <=> 3-Phosphonooxypyruvate. 3-Phospho-D-glycerate + NAD+ <=> 3-Phosphonooxypyruvate + NADH + H+ (R01513, EC 1.1.1.95). Catalysed by D-3-phosphoglycerate dehydrogenase / 2-oxoglutarate reductase: serA (K7C20_26090), K7C20_31770.
Step 2: 3-Phosphonooxypyruvate <=> O-Phospho-L-serine. O-Phospho-L-serine + 2-Oxoglutarate <=> 3-Phosphonooxypyruvate + L-Glutamate (R04173, EC 2.6.1.52). Catalysed by phosphoserine aminotransferase: serC (K7C20_22285).
Step 3: O-Phospho-L-serine => L-Serine. O-Phospho-L-serine + H2O <=> L-Serine + Orthophosphate (R00582, EC 3.1.3.3). Catalysed by phosphoserine phosphatase: K7C20_05015, serB (K7C20_08530), K7C20_19275.

Citrate cycle, first carbon oxidation, oxaloacetate => 2-oxoglutarate (module M00010, complete in this genome)
Step 1: Oxaloacetate + Acetyl-CoA => Citrate. Citrate + CoA <=> Acetyl-CoA + H2O + Oxaloacetate (R00351, EC 2.3.3.1). Catalysed by citrate synthase: K7C20_13160, K7C20_22395, K7C20_27555, K7C20_27560.
Step 2: Citrate => Isocitrate. Citrate <=> cis-Aconitate + H2O (R01325, EC 4.2.1.3). Catalysed by aconitate hydratase: acnA (K7C20_28415). Then: Isocitrate <=> cis-Aconitate + H2O (R01900, EC 4.2.1.3). Catalysed by aconitate hydratase: acnA. Alternatively: Citrate <=> Isocitrate (R01324, EC 4.2.1.3). Catalysed by aconitate hydratase: acnA.
Step 3: Isocitrate => 2-Oxoglutarate. Isocitrate + NADP+ <=> Oxalosuccinate + NADPH + H+ (R01899, EC 1.1.1.42). Catalysed by isocitrate dehydrogenase: K7C20_05745. Then: Oxalosuccinate <=> 2-Oxoglutarate + CO2 (R00268, EC 1.1.1.42). Catalysed by isocitrate dehydrogenase: K7C20_05745. Alternatively: Isocitrate + NADP+ <=> 2-Oxoglutarate + CO2 + NADPH + H+ (R00267, EC 1.1.1.42). Catalysed by isocitrate dehydrogenase: K7C20_05745.

Proline biosynthesis, glutamate => proline (module M00015, complete in this genome)
Step 1: L-Glutamate => L-Glutamyl 5-phosphate. ATP + L-Glutamate <=> ADP + L-Glutamyl 5-phosphate (R00239, EC 2.7.2.11). Catalysed by glutamate 5-kinase: proB (K7C20_12580).
Step 2: L-Glutamyl 5-phosphate => L-Glutamate 5-semialdehyde. L-Glutamate 5-semialdehyde + Orthophosphate + NADP+ <=> L-Glutamyl 5-phosphate + NADPH + H+ (R03313, EC 1.2.1.41). Catalysed by glutamate-5-semialdehyde dehydrogenase: K7C20_12570.
Step 3: L-Glutamate 5-semialdehyde => (S)-1-Pyrroline-5-carboxylate. L-Glutamate 5-semialdehyde <=> (S)-1-Pyrroline-5-carboxylate + H2O (R03314). Non-enzymatic.
Step 4: (S)-1-Pyrroline-5-carboxylate => L-Proline. L-Proline + NADP+ <=> (S)-1-Pyrroline-5-carboxylate + NADPH + H+ (R01251, EC 1.5.1.2). Catalysed by pyrroline-5-carboxylate reductase: proC (K7C20_21225).

Arginine biosynthesis, ornithine => arginine (module M00844, complete in this genome)
Step 1: Carbamoyl phosphate + L-Ornithine => L-Citrulline. Carbamoyl phosphate + L-Ornithine <=> Orthophosphate + L-Citrulline (R01398, EC 2.1.3.3). Catalysed by ornithine carbamoyltransferase: argF (K7C20_28225).
Step 2: L-Citrulline + L-Aspartate => N-(L-Arginino)succinate. ATP + L-Citrulline + L-Aspartate <=> AMP + Diphosphate + N-(L-Arginino)succinate (R01954, EC 6.3.4.5). Catalysed by argininosuccinate synthase: argG (K7C20_02395), K7C20_06650.
Step 3: N-(L-Arginino)succinate => L-Arginine + Fumarate. N-(L-Arginino)succinate <=> Fumarate + L-Arginine (R01086, EC 4.3.2.1). Catalysed by argininosuccinate lyase: argH (K7C20_06645).

Cysteine biosynthesis, serine => cysteine (module M00021, complete in this genome)
Step 1: L-Serine => O-Acetyl-L-serine. L-Serine + Acetyl-CoA <=> O-Acetyl-L-serine + CoA (R00586, EC 2.3.1.30). Catalysed by serine O-acetyltransferase: K7C20_10845.
Step 2: O-Acetyl-L-serine + Hydrogen sulfide => L-Cysteine. O-Acetyl-L-serine + Hydrogen sulfide <=> L-Cysteine + Acetate (R00897, EC 2.5.1.47). Catalysed by cysteine synthase: K7C20_05460, K7C20_10840, K7C20_10865.

Cysteine biosynthesis, homocysteine + serine => cysteine (module M00338, complete in this genome)
Step 1: L-Serine + L-Homocysteine => L-Cystathionine. L-Serine + L-Homocysteine <=> L-Cystathionine + H2O (R01290, EC 4.2.1.22). Catalysed by cystathionine beta-synthase: K7C20_02780, K7C20_14795.
Step 2: L-Cystathionine => L-Cysteine. L-Cystathionine + H2O <=> L-Cysteine + Ammonia + 2-Oxobutanoate (R01001, EC 4.4.1.1). Catalysed by cystathionine gamma-lyase: K7C20_19300.

Methionine biosynthesis, aspartate => homoserine => methionine (module M00017, partly present)
Step 1: L-Aspartate => 4-Phospho-L-aspartate. Reaction R00480 (K7C20_20350), as in step 1 of module M00016.
Step 2: 4-Phospho-L-aspartate => L-Aspartate 4-semialdehyde. Reaction R02291 (K7C20_12815, K7C20_20355), as in step 2 of module M00016.
Step 3: L-Aspartate 4-semialdehyde => L-Homoserine. Reaction R01773 (K7C20_25250), as in step 3 of module M00018. Alternatively: Reaction R01775 (K7C20_25250), as in step 3 of module M00018.
Step 4: L-Homoserine => O-Succinyl-L-homoserine. Reaction R01777. No gene is listed for this step.
Step 5: O-Succinyl-L-homoserine => L-Cystathionine. O-Succinyl-L-homoserine + L-Cysteine <=> L-Cystathionine + Succinate (R03260, EC 2.5.1.48). Catalysed by cystathionine gamma-synthase: K7C20_03485, K7C20_23565.
Step 6: From the product of step 3: L-Homoserine => O-Phospho-L-homoserine. Reaction R01771 (thrB), as in step 4 of module M00018.
Step 7: O-Phospho-L-homoserine => L-Cystathionine. Reaction R13363. No gene is listed for this step.
Step 8: L-Cystathionine => L-Homocysteine. L-Cystathionine + H2O <=> L-Homocysteine + Ammonia + Pyruvate (R01286, EC 4.4.1.13). Catalysed by cysteine-S-conjugate beta-lyase: K7C20_03010.
Step 9: L-Homocysteine => L-Methionine. 5-Methyltetrahydrofolate + L-Homocysteine <=> Tetrahydrofolate + L-Methionine (R00946, EC 2.1.1.13). Catalysed by 5-methyltetrahydrofolate--homocysteine methyltransferase: metH (K7C20_07115), metH (K7C20_32515). Alternatively: 5-Methyltetrahydropteroyltri-L-glutamate + L-Homocysteine <=> Tetrahydropteroyltri-L-glutamate + L-Methionine (R04405, EC 2.1.1.14). Catalysed by 5-methyltetrahydropteroyltriglutamate--homocysteine methyltransferase: metE (K7C20_29025).

Shikimate pathway, phosphoenolpyruvate + erythrose-4P => chorismate (module M00022, partly present)
Step 1: Phosphoenolpyruvate + D-Erythrose 4-phosphate => 2-Dehydro-3-deoxy-D-arabino-heptonate 7-phosphate. Phosphoenolpyruvate + D-Erythrose 4-phosphate + H2O <=> 2-Dehydro-3-deoxy-D-arabino-heptonate 7-phosphate + Orthophosphate (R01826, EC 2.5.1.54). Catalysed by 3-deoxy-7-phosphoheptulonate synthase: K7C20_10055, K7C20_27845.
Step 2: 2-Dehydro-3-deoxy-D-arabino-heptonate 7-phosphate => 3-Dehydroquinate. 2-Dehydro-3-deoxy-D-arabino-heptonate 7-phosphate <=> 3-Dehydroquinate + Orthophosphate (R03083, EC 4.2.3.4). Catalysed by 3-dehydroquinate synthase: aroB (K7C20_06225).
Step 3: 3-Dehydroquinate => 3-Dehydroshikimate. 3-Dehydroquinate <=> 3-Dehydroshikimate + H2O (R03084, EC 4.2.1.10). Catalysed by 3-dehydroquinate dehydratase II: aroQ (K7C20_06220).
Step 4: 3-Dehydroshikimate => Shikimate. Reaction R02413. No gene is listed for this step.
Step 5: Shikimate => Shikimate 3-phosphate. ATP + Shikimate <=> ADP + Shikimate 3-phosphate (R02412, EC 2.7.1.71). Catalysed by shikimate kinase: K7C20_06230.
Step 6: Shikimate 3-phosphate => 5-O-(1-Carboxyvinyl)-3-phosphoshikimate. Phosphoenolpyruvate + Shikimate 3-phosphate <=> Orthophosphate + 5-O-(1-Carboxyvinyl)-3-phosphoshikimate (R03460, EC 2.5.1.19). Catalysed by 3-phosphoshikimate 1-carboxyvinyltransferase: aroA (K7C20_24655).
Step 7: 5-O-(1-Carboxyvinyl)-3-phosphoshikimate => Chorismate. 5-O-(1-Carboxyvinyl)-3-phosphoshikimate <=> Chorismate + Orthophosphate (R01714, EC 4.2.3.5). Catalysed by chorismate synthase: aroC (K7C20_06235).

Phenylalanine biosynthesis, chorismate => phenylpyruvate => phenylalanine (module M00024, partly present)
Step 1: Chorismate <=> Prephenate (R01715, EC 5.4.99.5). Catalysed by chorismate mutase: K7C20_30550; chorismate mutase: K7C20_04590, K7C20_22520; chorismate mutase: aroH (K7C20_08245).
Step 2: Prephenate => Phenylpyruvate. Prephenate <=> Phenylpyruvate + H2O + CO2 (R01373, EC 4.2.1.51, 4.2.1.91). Catalysed by cyclohexadienyl dehydratase: K7C20_29475; prephenate dehydratase: pheA (K7C20_19520).
Step 3: Phenylpyruvate => L-Phenylalanine. L-Phenylalanine + 2-Oxoglutarate <=> Phenylpyruvate + L-Glutamate (R00694, EC 2.6.1.1, 2.6.1.9). Catalysed by aspartate aminotransferase: K7C20_16725; histidinol-phosphate aminotransferase: cobC, K7C20_09725, hisC.

Tyrosine biosynthesis, chorismate => HPP => tyrosine (module M00025, partly present)
Step 1: Chorismate => Prephenate. Reaction R01715 (K7C20_30550, K7C20_04590, K7C20_22520, aroH), as in step 1 of module M00024.
Step 2: Prephenate => 3-(4-Hydroxyphenyl)pyruvate. Prephenate + NAD+ <=> 3-(4-Hydroxyphenyl)pyruvate + CO2 + NADH + H+ (R01728, EC 1.3.1.12). Catalysed by prephenate dehydrogenase: K7C20_08240.
Step 3: 3-(4-Hydroxyphenyl)pyruvate => L-Tyrosine. L-Tyrosine + 2-Oxoglutarate <=> 3-(4-Hydroxyphenyl)pyruvate + L-Glutamate (R00734, EC 2.6.1.1, 2.6.1.9). Catalysed by aspartate aminotransferase: K7C20_16725; histidinol-phosphate aminotransferase: cobC, K7C20_09725, hisC.

Isoleucine biosynthesis, pyruvate => 2-oxobutanoate (module M00535, partly present)
Step 1: Pyruvate => (R)-2-Methylmalate. Reaction R07399. No gene is listed for this step.
Step 2: (R)-2-Methylmalate => 2-Methylmaleate. (R)-2-Methylmalate <=> 2-Methylmaleate + H2O (R03896, EC 4.2.1.35). Catalysed by 3-isopropylmalate/(R)-2-methylmalate dehydratase large subunit: leuC (K7C20_26320); 3-isopropylmalate/(R)-2-methylmalate dehydratase small subunit: leuD (K7C20_26325).
Step 3: 2-Methylmaleate => D-erythro-3-Methylmalate. 2-Methylmaleate + H2O <=> D-erythro-3-Methylmalate (R03898, EC 4.2.1.35). Catalysed by 3-isopropylmalate/(R)-2-methylmalate dehydratase large subunit: leuC; 3-isopropylmalate/(R)-2-methylmalate dehydratase small subunit: leuD.
Step 4: D-erythro-3-Methylmalate => 2-Oxobutanoate. 2-Oxobutanoate + CO2 + NADH + H+ <=> D-erythro-3-Methylmalate + NAD+ (R00994, EC 1.1.1.85). Catalysed by 3-isopropylmalate dehydrogenase: K7C20_26130.

Formaldehyde assimilation, ribulose monophosphate pathway (module M00345, partly present)
Step 1: D-Ribulose 5-phosphate + Formaldehyde <=> D-arabino-Hex-3-ulose 6-phosphate. Reaction R05338. No gene is listed for this step.
Step 2: D-arabino-Hex-3-ulose 6-phosphate <=> D-Fructose 6-phosphate. Reaction R05339. No gene is listed for this step.
Step 3: D-Fructose 6-phosphate <=> D-Fructose 1,6-bisphosphate. ATP + D-Fructose 6-phosphate <=> ADP + D-Fructose 1,6-bisphosphate (R00756, EC 2.7.1.11). Catalysed by ATP-dependent phosphofructokinase / diphosphate-dependent phosphofructokinase: K7C20_10070, K7C20_25625, K7C20_34280.
Step 4: D-Fructose 1,6-bisphosphate <=> D-Glyceraldehyde 3-phosphate. D-Fructose 1,6-bisphosphate <=> Glycerone phosphate + D-Glyceraldehyde 3-phosphate (R01068, EC 4.1.2.13). Catalysed by fructose-bisphosphate aldolase, class II: fbaA (K7C20_17840), K7C20_30740.

Further reactions
  N-Acetyl-L-citrulline => L-Citrulline. N-Acetyl-L-citrulline + H2O <=> Acetate + L-Citrulline (R09107, EC 3.5.1.16). Catalysed by acetylornithine deacetylase: K7C20_00835.
  L-Threonine => 2-Oxobutanoate. L-Threonine <=> 2-Oxobutanoate + Ammonia (R00996, EC 4.3.1.19). Catalysed by threonine dehydratase: ilvA (K7C20_23585).
  L-Methionine => S-Adenosyl-L-methionine. Orthophosphate + Diphosphate + S-Adenosyl-L-methionine <=> ATP + L-Methionine + H2O (R00177, EC 2.5.1.6). Catalysed by S-adenosylmethionine synthetase: metK (K7C20_06130), metK (K7C20_32525).
  L-Arginine => L-Ornithine + Urea. L-Arginine + H2O <=> L-Ornithine + Urea (R00551, EC 3.5.3.1). Catalysed by arginase: K7C20_30235.
  L-Arogenate => L-Phenylalanine. L-Arogenate <=> L-Phenylalanine + H2O + CO2 (R00691, EC 4.2.1.51, 4.2.1.91). Catalysed by cyclohexadienyl dehydratase: K7C20_29475; prephenate dehydratase: pheA.
  D-Ribose 5-phosphate => 5-Phospho-alpha-D-ribose 1-diphosphate. ATP + D-Ribose 5-phosphate <=> AMP + 5-Phospho-alpha-D-ribose 1-diphosphate (R01049, EC 2.7.6.1). Catalysed by ribose-phosphate pyrophosphokinase: prs (K7C20_05020), K7C20_15245.
  L-Aspartate 4-semialdehyde => L-2,4-Diaminobutanoate. L-Glutamate + L-Aspartate 4-semialdehyde <=> 2-Oxoglutarate + L-2,4-Diaminobutanoate (R06977, EC 2.6.1.76). Catalysed by diaminobutyrate-2-oxoglutarate transaminase: ectB (K7C20_08865), K7C20_27375.
  Pyruvate => Oxaloacetate. ATP + Pyruvate + HCO3- <=> ADP + Orthophosphate + Oxaloacetate (R00344, EC 6.4.1.1). Catalysed by pyruvate carboxylase: K7C20_02350.
  3-Methyl-2-oxobutanoic acid => alpha-Isopropylmalate. alpha-Isopropylmalate + CoA <=> Acetyl-CoA + 3-Methyl-2-oxobutanoic acid + H2O (R01213, EC 2.3.3.13). Catalysed by 2-isopropylmalate synthase: leuA (K7C20_12265), cimA (K7C20_26180), cimA (K7C20_32685).
  alpha-Isopropylmalate => (2R,3S)-3-Isopropylmalate. (2R,3S)-3-Isopropylmalate <=> alpha-Isopropylmalate (R10170, EC 4.2.1.33). Catalysed by 3-isopropylmalate/(R)-2-methylmalate dehydratase large subunit: leuC; 3-isopropylmalate/(R)-2-methylmalate dehydratase small subunit: leuD.
  (2R,3S)-3-Isopropylmalate => 4-Methyl-2-oxopentanoate. (2R,3S)-3-Isopropylmalate + NAD+ <=> 4-Methyl-2-oxopentanoate + CO2 + NADH + H+ (R10052, EC 1.1.1.85). Catalysed by 3-isopropylmalate dehydrogenase: K7C20_26130.
  L-Aspartate <=> Oxaloacetate. L-Aspartate + 2-Oxoglutarate <=> Oxaloacetate + L-Glutamate (R00355, EC 2.6.1.1). Catalysed by aspartate aminotransferase: K7C20_16725.
  L-Aspartate => L-Asparagine. ATP + L-Aspartate + L-Glutamine + H2O <=> AMP + Diphosphate + L-Asparagine + L-Glutamate (R00578, EC 6.3.5.4). Catalysed by asparagine synthase (glutamine-hydrolysing): K7C20_00290, asnB (K7C20_00390), asnB (K7C20_10870), asnB (K7C20_33100), K7C20_37485.
  L-Glutamate => L-Glutamine. ATP + L-Glutamate + Ammonia <=> ADP + Orthophosphate + L-Glutamine (R00253, EC 6.3.1.2). Catalysed by glutamine synthetase: K7C20_06900, glnA (K7C20_10430), K7C20_10485, glnA (K7C20_10620), K7C20_31235.
  L-Glutamine => L-Glutamate. 2 L-Glutamate + NADP+ <=> L-Glutamine + 2-Oxoglutarate + NADPH + H+ (R00114, EC 1.4.1.13). Catalysed by glutamate synthase (NADPH) large chain: gltB (K7C20_09560); glutamate synthase (NADPH) small chain: K7C20_04930, K7C20_09555.
  L-Threonine <=> Glycine. L-Threonine <=> Glycine + Acetaldehyde (R00751, EC 4.1.2.48). Catalysed by threonine aldolase: K7C20_05670.
  Glycine <=> L-Serine. 5,10-Methylenetetrahydrofolate + Glycine + H2O <=> Tetrahydrofolate + L-Serine (R00945, EC 2.1.2.1). Catalysed by glycine hydroxymethyltransferase: K7C20_23030, K7C20_25300, K7C20_25830.
  L-Serine => Pyruvate. L-Serine <=> Pyruvate + Ammonia (R00220, EC 4.3.1.17, 4.3.1.19). Catalysed by L-serine dehydratase: K7C20_25825; threonine dehydratase: ilvA.
  2-Oxoglutarate <=> L-Glutamate. L-Alanine + 2-Oxoglutarate <=> Pyruvate + L-Glutamate (R00258, EC 2.6.1.2). Catalysed by alanine-synthesizing transaminase: K7C20_23680, K7C20_31610.
  (S)-1-Pyrroline-5-carboxylate => L-Proline. L-Proline + NAD+ <=> (S)-1-Pyrroline-5-carboxylate + NADH + H+ (R01248, EC 1.5.1.2). Catalysed by pyrroline-5-carboxylate reductase: proC.
  O-Phospho-L-serine => L-Cysteine. O-Phospho-L-serine + Hydrogen sulfide <=> L-Cysteine + Orthophosphate (R07274, EC 2.5.1.47). Catalysed by cysteine synthase: K7C20_05460, K7C20_10840, K7C20_10865.
  L-Histidinol => L-Histidine. L-Histidinol + 2 NAD+ + H2O <=> L-Histidine + 2 NADH + 2 H+ (R01158, EC 1.1.1.23). Catalysed by histidinol dehydrogenase: hisD.
  L-Leucine <=> 4-Methyl-2-oxopentanoate. L-Leucine + 2-Oxoglutarate <=> 4-Methyl-2-oxopentanoate + L-Glutamate (R01090, EC 2.6.1.42). Catalysed by branched-chain amino acid aminotransferase: K7C20_06490, K7C20_26135.

Modules complete in this genome
  Valine/isoleucine biosynthesis, pyruvate => valine / 2-oxobutanoate => isoleucine (M00019)
  Serine biosynthesis, glycerate-3P => serine (M00020)
  Cysteine biosynthesis, serine => cysteine (M00021)
  Tryptophan biosynthesis, chorismate => tryptophan (M00023)
  Histidine biosynthesis, PRPP => histidine (M00026)
  Ornithine biosynthesis, glutamate => ornithine (M00028)
  Ectoine biosynthesis, aspartate => ectoine (M00033)
  Cysteine biosynthesis, homocysteine + serine => cysteine (M00338)
  Citrate cycle, first carbon oxidation, oxaloacetate => 2-oxoglutarate (M00010)
  Glycolysis, core module involving three-carbon compounds (M00002)
  PRPP biosynthesis, ribose-5P => PRPP (M00005)
  Pentose phosphate pathway, non-oxidative phase, fructose-6P => ribose-5P (M00007)
  Proline biosynthesis, glutamate => proline (M00015)
  Lysine biosynthesis, succinyl-DAP pathway, aspartate => lysine (M00016)
  Threonine biosynthesis, aspartate => homoserine => threonine (M00018)
  Isoleucine biosynthesis, threonine => 2-oxobutanoate => isoleucine (M00570)
  Leucine biosynthesis, 2-oxoisovalerate => 2-oxoisocaproate (M00432)
  Arginine biosynthesis, ornithine => arginine (M00844)
